# Triacylglycerol Metabolism TG(10:0/14:1(9Z)/20:0) (SMP0006800, PW007658)

Organism: Saccharomyces cerevisiae
Category: Metabolite Pathway / Metabolic

## Summary
A triglyceride (TG, triacylglycerol, TAG, or triacylglyceride) is an ester derived from glycerol and three fatty acids. The biosynthesis of triacylglycerol is localized to the endoplasmic reticulum membrane and starts with glycerol 3-phosphate reacting with acyl-CoA through a glycerol-3-phosphate O-acyltransferase resulting in the release of lysophosphatidic acid (LPA). This, in turn, reacts with an acyl-CoA through a lipase complex resulting in the release of CoA and phosphatidic acid. Phosphatidic acid reacts with water through a phosphatidic acid phosphohydrolase 1 resulting in the release of a phosphate and a diacylglycerol. This reaction can be reversed through a CTP-dependent diacylglycerol kinase. The diacylglycerol reacts in the endoplasmic reticulum with an acyl-CoA through a diacylglycerol O-acyltransferase resulting in the release of coenzyme A and a triacylglycerol. Triacylglycerol metabolism begins with a reaction with water through lipase resulting in the release of a fatty acid, hydrogen ion, and a diacylglycerol. Diacylglycerol then reacts with a lipase 3 resulting in the release of a fatty acid and a monoacylglycerol. Monoacylglycerol reacts with monoglyceride lipase resulting in the release of a fatty acid in glycerol.

## Reactions
1. long-chain fatty acyl-CoA + Glycerol 3-phosphate => Coenzyme A + LPA(10:0/0:0); catalyst: Glycerol-3-phosphate O-acyltransferase (GPT2, SCT1); EC 2.3.1.15,2.3.1.42
2. LPA(10:0/0:0) + long-chain fatty acyl-CoA => Coenzyme A + PA(10:0/20:0); catalyst: oleoyl-CoA: lysophosphatidate acyltransferase (LOA1, ALE1, TGL4, SLC1, TGL5); EC 2.3.1.23,2.3.1.51
3. Water + PA(10:0/20:0) => DG(10:0/20:0/0:0) + Phosphate; catalyst: Phosphatidic acid phosphohydrolase 1 (PAH1); EC 3.1.3.4
4. DG(10:0/20:0/0:0) + Cytidine triphosphate => CDP + Hydrogen Ion + PA(10:0/20:0); catalyst: CTP-dependent diacylglycerol kinase 1 (DGK1); EC 2.7.1.174
5. DG(10:0/20:0/0:0) + Water => Palmitic acid + MG(14:1(9Z)/0:0/0:0) + Hydrogen Ion; catalyst: Lipase 3 (TGL3); EC 3.1.1.3
6. DG(10:0/20:0/0:0) + MG(14:1(9Z)/0:0/0:0) => TG(10:0/14:1(9Z)/20:0)
7. Water + TG(10:0/14:1(9Z)/20:0) => DG(10:0/20:0/0:0) + Hydrogen Ion + Fatty Acid; catalyst: triacylglycerol lipase complex (TGL3, TGL4, TGL5, TGL1, TGL2); EC 3.1.1.13
8. DG(10:0/20:0/0:0) + long-chain fatty acyl-CoA => Coenzyme A + TG(10:0/14:1(9Z)/20:0); catalyst: Diacylglycerol O-acyltransferase 1 (DGA1); EC 2.3.1.20,2.3.1.22
9. Water + MG(14:1(9Z)/0:0/0:0) => Glycerol + Palmitic acid + Hydrogen Ion; catalyst: Monoglyceride lipase (YJU3); EC 3.1.1.23
10. long-chain fatty acyl-CoA + Glycerol 3-phosphate => Coenzyme A + LPA(10:0/0:0); catalyst: glycerol-3-phosphate O-acyltransferase / dihydroxyacetone phosphate acyltransferase (GPT2); EC 2.3.1.15,2.3.1.42

## Proteins
Lipase 3 (TGL3, P40308); Lipase 2 (TGL2, P54857); Lipase 5 (TGL5, Q12043); Lipase 4 (TGL4, P36165); Diacylglycerol O-acyltransferase 1 (DGA1, Q08650); Sterol esterase TGL1 (TGL1, P34163); Monoglyceride lipase (YJU3, P28321); Glycerol-3-phosphate O-acyltransferase 2 (GPT2, P36148); Glycerol-3-phosphate O-acyltransferase 1 (SCT1, P32784); acyl-CoA:lyso-phospholipid acyltransferase (ALE1, Q08548); Probable 1-acyl-sn-glycerol-3-phosphate acyltransferase (SLC1, P33333); Lysophosphatidic acid:oleoyl-CoA acyltransferase 1 (LOA1, Q06508); glycerol-3-phosphate O-acyltransferase / dihydroxyacetone phosphate acyltransferase (GPT2, P36148); CTP-dependent diacylglycerol kinase 1 (DGK1, Q12382); Phosphatidic acid phosphohydrolase 1 (PAH1, P32567)

## Metabolites
CDP; Coenzyme A; Cytidine triphosphate; DG(10:0/20:0/0:0); Fatty Acid; Glycerol; Glycerol 3-phosphate; Hydrogen Ion; LPA(10:0/0:0); MG(14:1(9Z)/0:0/0:0); PA(10:0/20:0); Palmitic acid; Phosphate; TG(10:0/14:1(9Z)/20:0); Water; long-chain fatty acyl-CoA

## References
PMID 10515935, PMID 16916618, PMID 16267052, PMID 22345606, PMID 11544256, PMID 8196765, PMID 24374639, PMID 7608137, PMID 1332308, PMID 9169874, PMID 8972579, PMID 8203164, PMID 8408076, PMID 9169867